1918507.0 (lanl/friendlyNets): Pantothenate and CoA biosynthesis
Organism: Candidatus Phosphitivorax anaerolimi
10 reactions and 5 genes.
The model file names no subsystems; reactions are grouped by the subsystem or pathway that their identifiers have in BiGG, VMH, KEGG or MetaCyc, so a group may be only a fragment of its pathway.

reaction | equation | compartment | EC | gene rule | PMID
rxn00898_c0: 2,3-Dihydroxy-3-methylbutanoate hydro-lyase | 2,3-Dihydroxy-isovalerate -> 3-Methyl-2-oxobutanoate + H2O | cytosol | 4.2.1.9 | MDA3786711.1 | -
rxn00912_c0: 5,10-Methylenetetrahydrofolate:3-methyl-2-oxobutanoate hydroxymethyltransferase | H2O + 3-Methyl-2-oxobutanoate + 5-10-Methylenetetrahydrofolate <-> 2-Dehydropantoate + Tetrahydrofolate | cytosol | 2.1.2.11 | MDA3786421.1 | -
rxn12510_c0: ATP:pantothenate 4'-phosphotransferase | PAN + ATP -> ADP + H+ + 4-phosphopantothenate | cytosol | 2.7.1.33 | MDA3785887.1 | -
rxn09177_c0: (R)-4'-Phosphopantothenate:L-cysteine ligase | CTP + L-Cysteine + 4-phosphopantothenate -> (R)-4'-Phosphopantothenoyl-L-cysteine + PPi + CMP + 2 H+ | cytosol | 6.3.2.5 | MDA3786708.1 | -
rxn02341_c0: N-[(R)-4'-Phosphopantothenoyl]-L-cysteine carboxy-lyase | H+ + (R)-4'-Phosphopantothenoyl-L-cysteine -> CO2 + Phosphopantetheine | cytosol | 4.1.1.36 | MDA3786708.1 | -
rxn02175_c0: ATP:pantetheine-4'-phosphate adenylyltransferase | Phosphopantetheine + ATP -> Dephospho-CoA + PPi | cytosol | 2.7.7.3 | MDA3785881.1 | -
rxn12512_c0: (R)-4'-Phosphopantothenate:L-cysteine ligase | ATP + L-Cysteine + 4-phosphopantothenate -> PPi + AMP + 2 H+ + (R)-4'-Phosphopantothenoyl-L-cysteine | cytosol | 6.3.2.5, 6.3.2.51 | MDA3786708.1 | -
rxn03047_c0: ATP:pantothenate 4'-phosphotransferase | N-Pantothenoylcysteine + ATP -> ADP + H+ + (R)-4'-Phosphopantothenoyl-L-cysteine | cytosol | 2.7.1.33 | MDA3785887.1 | -
rxn02128_c0: ATP:pantothenate 4'-phosphotransferase | Pantetheine + ATP -> ADP + H+ + Phosphopantetheine | cytosol | 2.7.1.33, 2.7.1.34 | MDA3785887.1 | -
rxn06023_c0: CoA:apo-[acyl-carrier-protein] pantetheinephosphotransferase | CoA + apo-ACP -> Adenosine 3-5-bisphosphate + ACP | cytosol | 2.7.8.-, 2.7.8.7 | - | -